One subsystem of Path2Models BMID000000140276, a genome-scale metabolic model of Parabacteroides distasonis (strain ATCC 8503 / DSM 20701 / NCTC 11152): 6 reactions and 8 genes.
The model assigns no subsystems; reactions are grouped by the KEGG pathway of their KEGG reaction, so a group may be only a fragment of its pathway. Arrows are two-way because the pipeline did not curate directions.

1. (R)-Pantoate:beta-alanine ligase (AMP-forming), EC 6.3.2.1
   H(+) + diphosphate(3-) + AMP + (R)-pantothenate ⇌ beta-alanine zwitterion + ATP + (R)-pantoate  (intracellular)
   Genes: BDI_0213 or MetaCyc_GCNH_213_MONOMER

2. L-aspartate 1-carboxy-lyase (beta-alanine-forming), EC 4.1.1.11, 4.1.1.15
   H(+) + L-aspartate(1-) ⇌ CO(2) + beta-alanine zwitterion  (intracellular)
   Genes: BDI_0821 or BDI_0214 or MetaCyc_GCNH_214_MONOMER

3. N-Carbamoyl-beta-alanine amidohydrolase, EC 3.5.1.6
   2 H(+) + H2O + N-carbamoyl-beta-alaninate ⇌ CO(2) + beta-alanine zwitterion + NH4(+)  (intracellular)
   Genes: MetaCyc_GCNH_1173_MONOMER

4. 5,6-Dihydrouracil:NAD+ oxidoreductase, EC 1.3.1.1
   H(+) + NADH(2-) + uracil ⇌ 5,6-dihydrouracil + NAD(+)  (intracellular)
   Genes: MetaCyc_GCNH_1168_MONOMER

5. 5,6-Dihydrouracil amidohydrolase, EC 3.5.2.2
   H2O + 5,6-dihydrouracil ⇌ H(+) + N-carbamoyl-beta-alaninate  (intracellular)
   Genes: MetaCyc_GCNH_1299_MONOMER

6. 5,6-Dihydrouracil:NADP+ oxidoreductase, EC 1.3.1.1, 1.3.1.2
   H(+) + uracil + NADPH ⇌ NADP(+) + 5,6-dihydrouracil  (intracellular)

Subsystem: beta-Alanine metabolism